Carbon fixation in photosynthetic organisms in Veillonella dispar
Subsystem of 39778.224 (emmamglass/PATHGENN), a genome-scale metabolic model of Veillonella dispar. It holds 3 reactions and 6 genes.
The model file names no subsystems; reactions are grouped by the subsystem or pathway that their identifiers have in BiGG, VMH, KEGG or MetaCyc, so a group may be only a fragment of its pathway.
The model names genes by KEGG entries, such as plm:Plim_1373. These are probably homologs, not this organism's own genes.

reaction | equation | compartment | EC | gene rule | PMID
rxn38286_c: 3-phospho-D-glycerate carboxy-lyase (dimerizing) | H2O + CO2 + D-Ribulose 1,5-bisphosphate ⇌ 2 H+ + 2 3-Phosphoglycerate | cytosol | 4.1.1.39 | plm:Plim_1373 or vdn:NCTC11831_00612 | -
rxn31366_c: Transketolase, Putative | D-fructose-6-phosphate + Glyceraldehyde3-phosphate ⇌ D-Xylulose5-phosphate + D-Erythrose4-phosphate | cytosol | 2.2.1.1 | vdn:NCTC11831_01145 or vdn:NCTC11831_01146 | -
rxn31868_c: Sedoheptulose 1,7-Bisphosphate D-Glyceraldehyde-3-Phosphate-Lyase | Glycerone-phosphate + D-Erythrose4-phosphate ⇌ Sedoheptulose 1,7-bisphosphate | cytosol | 4.1.2.-, 4.1.2.13 | scj:SCANT_v1c09820 or vdn:NCTC11831_00742 | -

Genes: scj:SCANT_v1c09820, vdn:NCTC11831_00742, plm:Plim_1373, vdn:NCTC11831_00612, vdn:NCTC11831_01145, vdn:NCTC11831_01146